Folate Metabolism in Escherichia coli str. K-12 substr. MG1655
Subsystem of iJO1366b (jarlemag/Metabolic-network-analysis), a genome-scale metabolic model of Escherichia coli str. K-12 substr. MG1655. It holds 9 reactions and 10 genes.

reaction | equation | compartment | EC | gene rule | PMID
Glycolaldehyde dehydrogenase | Glycolaldehyde + H2O + NAD+ → Glycolate + 2 H+ + NADH | cytoplasm | 1.2.1.21 | aldA [b1415] | -
Aminomethyltransferase | 5-Formyltetrahydrofolate + H+ → H2O + 5,10-Methenyltetrahydrofolate | cytoplasm | 2.1.2.10 | fau [b2912] | -
methenyltetrahydrofolate cyclohydrolase | H2O + 5,10-Methenyltetrahydrofolate ⇌ 10-Formyltetrahydrofolate + H+ | cytoplasm | 3.5.4.9 | folD [b0529] | -
formyltetrahydrofolate deformylase | 10-Formyltetrahydrofolate + H2O → Formate + H+ + 5,6,7,8-Tetrahydrofolate | cytoplasm | 3.5.1.10 | purU [b1232] | -
formate-tetrahydrofolate ligase | ATP + Formate + 5,6,7,8-Tetrahydrofolate → 10-Formyltetrahydrofolate + ADP + Phosphate | cytoplasm | 6.3.4.3 | - | -
Glycine Cleavage System | Glycine + NAD+ + 5,6,7,8-Tetrahydrofolate → CO2 + 5,10-Methylenetetrahydrofolate + NADH + Ammonium | cytoplasm | 1.4.4.2, 1.8.1.4, 2.1.2.10 | gcvH [b2904] and gcvP [b2903] and gcvT [b2905] and lpd [b0116] | -
methylenetetrahydrofolate dehydrogenase (NADP) | 5,10-Methylenetetrahydrofolate + NADP+ ⇌ 5,10-Methenyltetrahydrofolate + NADPH | cytoplasm | 1.5.1.5 | folD [b0529] | -
Tetrahydrofolate aminomethyltransferase | H2O + 5,10-Methenyltetrahydrofolate → 5-Formyltetrahydrofolate + H+ | cytoplasm | 2.1.2.10 | glyA [b2551] | -
5,10-methylenetetrahydrofolate reductase (NADH) | 2 H+ + 5,10-Methylenetetrahydrofolate + NADH → 5-Methyltetrahydrofolate + NAD+ | cytoplasm | 1.5.1.20 | metF [b3941] | -